Cardiolipin Biosynthesis CL(18:0/18:4(6Z,9Z,12Z,15Z)/20:2(11Z,14Z)/22:5(4Z,7Z,10Z,13Z,16Z)) (SMP0212894)

Organism: Homo sapiens
Category: Metabolite Pathway / Metabolic

Description:
Cardiolipin (CL) is an important component of the inner mitochondrial membrane where it constitutes about 20% of the total lipid composition. It is essential for the optimal function of numerous enzymes that are involved in mitochondrial energy metabolism (Wikipedia). Cardiolipin biosynthesis occurs mainly in the mitochondria, but there also exists an alternative synthesis route for CDP-diacylglycerol that takes place in the endoplasmic reticulum. This second route may supplement this pathway. All membrane-localized enzymes are coloured dark green in the image. First, dihydroxyacetone phosphate (or glycerone phosphate) from glycolysis is used by the cytosolic enzyme glycerol-3-phosphate dehydrogenase [NAD(+)] to synthesize sn-glycerol 3-phosphate. Second, the mitochondrial outer membrane enzyme glycerol-3-phosphate acyltransferase esterifies an acyl-group to the sn-1 position of sn-glycerol 3-phosphate to form 1-acyl-sn-glycerol 3-phosphate (lysophosphatidic acid or LPA). Third, the enzyme 1-acyl-sn-glycerol-3-phosphate acyltransferase converts LPA into phosphatidic acid (PA or 1,2-diacyl-sn-glycerol 3-phosphate) by esterifying an acyl-group to the sn-2 position of the glycerol backbone. PA is then transferred to the inner mitochondrial membrane to continue cardiolipin synthesis. Fourth, magnesium-dependent phosphatidate cytidylyltransferase catalyzes the conversion of PA into CDP-diacylglycerol. Fifth, CDP-diacylglycerol--glycerol-3-phosphate 3-phosphatidyltransferase synthesizes phosphatidylglycerophosphate (PGP). Sixth, phosphatidylglycerophosphatase and protein-tyrosine phosphatase dephosphorylates PGP to form phosphatidylglycerol (PG). Last, cardiolipin synthase catalyzes the synthesis of cardiolipin by transferring a phosphatidyl group from a second CDP-diacylglycerol to PG. It requires a divalent metal cation cofactor.

Reactions among these elements:
1. Dihydroxyacetone phosphate + NADH => Glycerol 3-phosphate + NAD; catalysed by Glycerol-3-phosphate dehydrogenase [NAD(+)], cytoplasmic (GPD1)
2. LysoPA(18:0/0:0) + Stearidonoyl-CoA => Coenzyme A + PA(18:0/18:4(6Z,9Z,12Z,15Z)); catalysed by 1-Acyl-sn-glycerol-3-phosphate acyltransferase epsilon

Proteins:
Glycerol-3-phosphate dehydrogenase [NAD(+)], cytoplasmic (GPD1, P21695); 1-Acyl-sn-glycerol-3-phosphate acyltransferase epsilon (AGPAT5, Q9NUQ2); Phosphatidate cytidylyltransferase 2 (CDS2, O95674); CDP-diacylglycerol--glycerol-3-phosphate 3-phosphatidyltransferase, mitochondrial (PGS1, Q32NB8); Phosphatidylglycerophosphatase and protein-tyrosine phosphatase 1 (PTPMT1, Q8WUK0); Cardiolipin synthase (CRLS1, Q9UJA2); Glycerol-3-phosphate acyltransferase

Genes in the diagram:
GPAM

Metabolites:
Coenzyme A; Cytidine monophosphate; Cytidine triphosphate; Dihydroxyacetone phosphate; Glycerol 3-phosphate; Heptadecanoyl-CoA; Hydrogen Ion; LysoPA(18:0/0:0); NAD; NADH; PA(18:0/18:4(6Z,9Z,12Z,15Z)); PG(16:0/16:0); Phosphate; Pyrophosphate; Stearidonoyl-CoA; Water

References:
PMID 16678169, PMID 21173190, PMID 22409430, PMID 18238778, PMID 16460752, PMID 24549054, PMID 7772607, PMID 14702039, PMID 17974005